Genome-scale model of Yarrowia lipolytica W29 (yhong075-sketch/iyali26_gem): Steroid biosynthesis
Organism: Yarrowia lipolytica
41 reactions and 21 genes.

- oleoyl-CoA + episterol <=> coenzyme A + episteryl oleate in the endosomal membrane. acyl-CoA:sterol acyltransferase (oleoyl-CoA:episterol), ER membrane (EC 2.3.1.26), encoded by YALI1_F09747g.
- oleoyl-CoA + ergosterol <=> coenzyme A + ergosteryl oleate in the endosomal membrane. acyl-CoA:sterol acyltransferase (oleoyl-CoA:ergosterol), ER membrane (EC 2.3.1.26), encoded by YALI1_F09747g.
- oleoyl-CoA + fecosterol <=> coenzyme A + fecosteryl oleate in the endosomal membrane. acyl-CoA:sterol acyltransferase (oleoyl-CoA:fecosterol), ER membrane (EC 2.3.1.26), encoded by YALI1_F09747g.
- oleoyl-CoA + lanosterol <=> coenzyme A + lanosteryl oleate in the endosomal membrane. acyl-CoA:sterol acyltransferase (oleoyl-CoA:lanosterol), ER membrane (EC 2.3.1.26), encoded by YALI1_F09747g.
- oleoyl-CoA + zymosterol <=> coenzyme A + zymosteryl oleate in the endosomal membrane. acyl-CoA:sterol acyltransferase (oleoyl-CoA:zymosterol), ER membrane (EC 2.3.1.26), encoded by YALI1_F09747g.
- episterol + palmitoleoyl-CoA <=> coenzyme A + episteryl palmitoleate in the endosomal membrane. acyl-CoA:sterol acyltransferase (palmitoleoyl-CoA:episterol), ER membrane (EC 2.3.1.26), encoded by YALI1_F09747g.
- ergosterol + palmitoleoyl-CoA <=> coenzyme A + ergosteryl palmitoleate in the endosomal membrane. acyl-CoA:sterol acyltransferase (palmitoleoyl-CoA:ergosterol), ER membrane (EC 2.3.1.26), encoded by YALI1_F09747g.
- fecosterol + palmitoleoyl-CoA <=> coenzyme A + fecosteryl palmitoleate in the endosomal membrane. acyl-CoA:sterol acyltransferase (palmitoleoyl-CoA:fecosterol), ER membrane (EC 2.3.1.26), encoded by YALI1_F09747g.
- lanosterol + palmitoleoyl-CoA <=> coenzyme A + lanosteryl palmitoleate in the endosomal membrane. acyl-CoA:sterol acyltransferase (palmitoleoyl-CoA:lanosterol), ER membrane (EC 2.3.1.26), encoded by YALI1_F09747g.
- zymosterol + palmitoleoyl-CoA <=> coenzyme A + zymosteryl palmitoleate in the endosomal membrane. acyl-CoA:sterol acyltransferase (palmitoleoyl-CoA:zymosterol), ER membrane (EC 2.3.1.26), encoded by YALI1_F09747g.
- H+_p+1 + NADPH + ergosta-5,7,22,24(28)-tetraen-3beta-ol => NADP(+)_C21H28N7O17P3 + ergosterol in the endoplasmic reticulum. C-s24 sterol reductase (EC 1.3.1.71), encoded by YALI1_D24361g.
- (S)-2,3-epoxysqualene => lanosterol in the cytoplasm. lanosterol synthase (EC 5.4.99.7, 5.4.99.-), encoded by YALI1_F06787g.
- 3 H+_p+1 + 3 NADPH + 3 oxygen + lanosterol => 4 H2O + formate + 3 NADP(+)_C21H28N7O17P3 + 4,4-dimethyl-5alpha-cholesta-8,14,24-trien-3beta-ol in the cytoplasm. cytochrome P450 lanosterol 14-alpha-demethylase (NADP) (EC 1.14.13.70, 1.14.14.154, 1.6.2.2, 1.6.2.4), encoded by YALI1_D05474g and YALI1_B07094g and (COBRAProtein214 or COBRAProtein213) and YALI1_D15063g.
- H+_p+1 + NADPH + 4,4-dimethyl-5alpha-cholesta-8,14,24-trien-3beta-ol => NADP(+)_C21H28N7O17P3 + 14-demethyllanosterol in the cytoplasm. C-14 sterol reductase (EC 1.3.1.70), encoded by COBRAProtein211.
- 3 H+_p+1 + 3 NADPH + 3 oxygen + 14-demethyllanosterol => 4 H2O + 3 NADP(+)_C21H28N7O17P3 + 4beta-methylzymosterol-4alpha-carboxylic acid in the cytoplasm. C-4 sterol methyl oxidase (4,4-dimethylzymosterol) (EC 1.14.13.72), encoded by YALI1_F14958g.
- NADP(+)_C21H28N7O17P3 + 4beta-methylzymosterol-4alpha-carboxylic acid => H+_p+1 + NADPH + carbon dioxide + 3-dehydro-4-methylzymosterol in the cytoplasm. C-3 sterol dehydrogenase (4-methylzymosterol) (EC 1.1.1.170), encoded by YALI1_C30514g.
- H+_p+1 + NADPH + oxygen + ergosta-5,7,24(28)-trien-3beta-ol => 2 H2O + NADP(+)_C21H28N7O17P3 + ergosta-5,7,22,24(28)-tetraen-3beta-ol in the cytoplasm. C-22 sterol desaturase (NADP) (EC 1.14.19.41, 1.6.2.2), encoded by (COBRAProtein214 or COBRAProtein213) and YALI1_A18344g and YALI1_D15063g.
- NADP(+)_C21H28N7O17P3 + zymosterol intermediate 1c => H+_p+1 + NADPH + carbon dioxide + zymosterol intermediate 2 in the cytoplasm. C-3 sterol dehydrogenase (EC 1.1.1.170), encoded by YALI1_C30514g.
- H+_p+1 + NADPH + 3-dehydro-4-methylzymosterol => NADP(+)_C21H28N7O17P3 + 4alpha-methylzymosterol in the cytoplasm. C-3 sterol keto reductase (4-methylzymosterol) (EC 1.1.1.270), encoded by COBRAProtein217.
- H+_p+1 + NADPH + oxygen + 4alpha-methylzymosterol => H2O + NADP(+)_C21H28N7O17P3 + zymosterol intermediate 1a in the cytoplasm. C-4 methyl sterol oxidase (EC 1.14.13.72), encoded by YALI1_F14958g.
- H+_p+1 + NADPH + oxygen + zymosterol intermediate 1a => 2 H2O + NADP(+)_C21H28N7O17P3 + zymosterol intermediate 1b in the cytoplasm. C-4 methyl sterol oxidase (EC 1.14.13.72), encoded by YALI1_F14958g.
- H+_p+1 + NADPH + oxygen + zymosterol intermediate 1b => H2O + NADP(+)_C21H28N7O17P3 + zymosterol intermediate 1c in the cytoplasm. C-4 methyl sterol oxidase (EC 1.14.13.72), encoded by YALI1_F14958g.
- H+_p+1 + NADPH + zymosterol intermediate 2 => NADP(+)_C21H28N7O17P3 + zymosterol in the cytoplasm. C-3 sterol keto reductase (zymosterol) (EC 1.1.1.270), encoded by COBRAProtein217.
- S-adenosyl-L-methionine + zymosterol => S-adenosyl-L-homocysteine + fecosterol + H+_p+1 in the cytoplasm. S-adenosyl-methionine delta-24-sterol-c-methyltransferase (EC 2.1.1.41), encoded by COBRAProtein613.
- H+_p+1 + NADPH + oxygen + episterol => 2 H2O + NADP(+)_C21H28N7O17P3 + ergosta-5,7,24(28)-trien-3beta-ol in the cytoplasm. C-5 sterol desaturase (EC 1.14.21.6), encoded by YALI1_D26496g.
- 7 H+_p+1 + NADPH + 2 farnesyl diphosphate => NADP(+)_C21H28N7O17P3 + 2 diphosphate + squalene in the cytoplasm. squalene synthase (EC 2.5.1.21), encoded by COBRAProtein627.
- fecosterol => episterol in the cytoplasm. C-8 sterol isomerase (EC 5.-.-.-), encoded by YALI1_B22375g or YALI1_E38034g.
- oxygen + NADH + squalene => H2O + (S)-2,3-epoxysqualene + NAD in the endoplasmic reticulum. squalene epoxidase (NAD) (EC 1.14.13.132, 1.14.14.17, 1.6.2.2), encoded by YALI1_E18961g and (COBRAProtein214 or COBRAProtein213) and YALI1_D15063g.
- H+_p+1 + NADPH + oxygen + squalene => NADP(+)_C21H28N7O17P3 + H2O + (S)-2,3-epoxysqualene in the endoplasmic reticulum. squalene epoxidase (NADP) (EC 1.14.13.132, 1.14.14.17), encoded by YALI1_E18961g.
- ergosteryl palmitoleate + H2O => ergosterol + palmitoleate in the lipid particle. ergosteryl ester hydrolase (16:1), lipid particle, encoded by YALI1_E37982g or COBRAProtein895.
- H2O + ergosteryl oleate => ergosterol + oleate in the lipid particle. ergosteryl ester hydrolase (18:1), lipid particle, encoded by YALI1_E37982g or COBRAProtein895.
- H2O + episteryl palmitoleate => palmitoleate + episterol in the lipid particle. episteryl ester hydrolase (16:1), lipid particle, encoded by COBRAProtein895.
- H2O + episteryl oleate => oleate + episterol in the lipid particle. episteryl ester hydrolase (18:1), lipid particle, encoded by COBRAProtein895.
- H2O + fecosteryl palmitoleate => palmitoleate + fecosterol in the lipid particle. fecosteryl ester hydrolase (16:1), lipid particle, encoded by COBRAProtein895.
- H2O + fecosteryl oleate => oleate + fecosterol in the lipid particle. fecosteryl ester hydrolase (18:1), lipid particle, encoded by COBRAProtein895.
- H2O + lanosteryl palmitoleate => palmitoleate + lanosterol in the lipid particle. lanosteryl ester hydrolase (16:1), lipid particle, encoded by COBRAProtein895.
- H2O + lanosteryl oleate => oleate + lanosterol in the lipid particle. lanosteryl ester hydrolase (18:1), lipid particle, encoded by COBRAProtein895.
- H2O + zymosteryl palmitoleate => palmitoleate + zymosterol in the lipid particle. zymosteryl ester hydrolase (16:1), lipid particle, encoded by COBRAProtein895.
- H2O + zymosteryl oleate => oleate + zymosterol in the lipid particle. zymosteryl ester hydrolase (18:1), lipid particle, encoded by COBRAProtein895.
- H2O + zymosteryl palmitoleate => zymosterol + palmitoleate in the endosome. zymosteryl ester hydrolase (16:1), cell envelope, encoded by COBRAProtein895.
- H2O + zymosteryl oleate => zymosterol + oleate in the endosome. zymosteryl ester hydrolase (18:1), cell envelope, encoded by COBRAProtein895.